Cardiolipin Biosynthesis CL(10:0/a-17:0/19:0/i-20:0) (PW181628)

Organism: Homo sapiens
Category: Metabolic

Summary:
Cardiolipin (CL) is an important component of the inner mitochondrial membrane where it constitutes about 20% of the total lipid composition. It is essential for the optimal function of numerous enzymes that are involved in mitochondrial energy metabolism (Wikipedia). Cardiolipin biosynthesis occurs mainly in the mitochondria, but there also exists an alternative synthesis route for CDP-diacylglycerol that takes place in the endoplasmic reticulum. This second route may supplement this pathway. All membrane-localized enzymes are coloured dark green in the image. First, dihydroxyacetone phosphate (or glycerone phosphate) from glycolysis is used by the cytosolic enzyme glycerol-3-phosphate dehydrogenase [NAD(+)] to synthesize sn-glycerol 3-phosphate. Second, the mitochondrial outer membrane enzyme glycerol-3-phosphate acyltransferase esterifies an acyl-group to the sn-1 position of sn-glycerol 3-phosphate to form 1-acyl-sn-glycerol 3-phosphate (lysophosphatidic acid or LPA). Third, the enzyme 1-acyl-sn-glycerol-3-phosphate acyltransferase converts LPA into phosphatidic acid (PA or 1,2-diacyl-sn-glycerol 3-phosphate) by esterifying an acyl-group to the sn-2 position of the glycerol backbone. PA is then transferred to the inner mitochondrial membrane to continue cardiolipin synthesis. Fourth, magnesium-dependent phosphatidate cytidylyltransferase catalyzes the conversion of PA into CDP-diacylglycerol. Fifth, CDP-diacylglycerol--glycerol-3-phosphate 3-phosphatidyltransferase synthesizes phosphatidylglycerophosphate (PGP). Sixth, phosphatidylglycerophosphatase and protein-tyrosine phosphatase dephosphorylates PGP to form phosphatidylglycerol (PG). Last, cardiolipin synthase catalyzes the synthesis of cardiolipin by transferring a phosphatidyl group from a second CDP-diacylglycerol to PG. It requires a divalent metal cation cofactor.

References:
PMID 16678169, PMID 21173190, PMID 22409430, PMID 18238778, PMID 16460752